Lactobacillus johnsonii strain UMNLJ113 (Tjmoutinho/Lactobacillus): Porphyrin and chlorophyll metabolism
Organism: Lactobacillus johnsonii
15 reactions and 2 genes.
The model file names no subsystems; reactions are grouped by the subsystem or pathway that their identifiers have in BiGG, VMH, KEGG or MetaCyc, so a group may be only a fragment of its pathway.

reaction | equation | compartment | EC | gene rule | PMID
L-Glutamate:tRNA(Glu) ligase (AMP-forming) | ATP + L-Glutamate + tRNA-Glu -> PPi + AMP + H+ + L-Glutamyl-tRNA-Glu | cytosol | 6.1.1.17, 6.1.1.24 | 33959_._348_._peg_._1167 | -
protoheme ferro-lyase (protoporphyrin-forming) | Heme + 2 H+ -> Protoporphyrin + Fe2+ | cytosol | 4.99.1.1 | - | -
Protoporphyrinogen-IX:oxygen oxidoreductase | 6 H2O + 2 Protoporphyrin -> 3 O2 + 2 ProtoporphyrinogenIX | cytosol | 1.3.3.4 | - | -
Coproporphyrinogen:oxygen oxidoreductase(decarboxylating) | 2 H2O + 2 CO2 + ProtoporphyrinogenIX -> O2 + 2 H+ + CoproporphyrinogenIII | cytosol | 1.3.3.3 | - | -
Uroporphyrinogen-III carboxy-lyase | 4 CO2 + CoproporphyrinogenIII -> 4 H+ + UroporphyrinogenIII | cytosol | 4.1.1.37 | - | -
S-Adenosyl-L-methionine:uroporphyrin-III C-methyltransferase | 2 S-Adenosyl-L-methionine + UroporphyrinogenIII -> 2 S-Adenosyl-homocysteine + H+ + Precorrin 2 | cytosol | 2.1.1.107 | - | -
S-Adenosyl-L-methionine:uroporphyrin-III C-methyltransferase | NAD + Precorrin 2 -> NADH + 2 H+ + Sirohydrochlorin | cytosol | 1.3.1.76 | - | -
S-Adenosyl-L-methionine:uroporphyrin-III C-methyltransferase | Sirohydrochlorin + Fe2+ -> 2 H+ + Siroheme | cytosol | 4.99.1.4 | - | -
Fe(II):oxygen oxidoreductase | 2 H2O + 4 fe3 -> O2 + 4 H+ + 4 Fe2+ | cytosol | 1.16.3.1 | - | -
ATP:cobinamide Cobeta-adenosyltransferase | ATP + H+ + Cobinamide -> Triphosphate + Adenosyl cobinamide | cytosol | 2.5.1.17 | - | -
Adenosyl cobinamide kinase | ATP + Adenosyl cobinamide -> ADP + H+ + Adenosyl cobinamide phosphate | cytosol | 2.7.1.156 | - | -
Adenosyl cobinamide phosphate guanyltransferase | GTP + Adenosyl cobinamide phosphate -> PPi + H+ + Adenosylcobinamide-GDP | cytosol | 2.7.7.62 | - | -
Adenosylcobalamin 5'-phosphate synthase | alpha-Ribazole + Adenosylcobinamide-GDP -> H+ + GMP + Calomide | cytosol | 2.7.8.26 | - | -
Nicotinate-nucleotide:dimethylbenzimidazole phospho-D-ribosyltransferase | Nicotinate ribonucleotide + Dimethylbenzimidazole -> H+ + Niacin + alpha-Ribazole 5'-phosphate | cytosol | 2.4.2.21 | - | -
alpha-ribazole 5-phosphate phosphatase | H2O + alpha-Ribazole 5'-phosphate -> Phosphate + alpha-Ribazole | cytosol | 3.1.3.73 | 33959_._348_._peg_._1257 | -